Pyrimidine metabolism in Yarrowia lipolytica CLIB122
Subsystem of BOFsensitivity_Yl (jdtibochab/sensitivityAnalysis), a genome-scale metabolic model of Yarrowia lipolytica CLIB122. It holds 64 reactions and 28 genes.

1. 5'-nucleotidase (CMP) (76)
   H2O + CMP => Phosphate + Cytidine  (cytosol)
   Genes: YALI0F26785g

2. cytidine deaminase (314)
   H+ + H2O + Cytidine => Ammonia + Uridine  (cytosol)
   Genes: YALI0D17072g

3. uridine kinase (ATP:uridine) (1077)
   ATP + Uridine => H+ + ADP + UMP  (cytosol)
   Genes: YALI0E31009g

4. 5'-nucleotidase (UMP) (78)
   H2O + UMP => Phosphate + Uridine  (cytosol)
   Genes: YALI0F26785g

5. uridine kinase (GTP:uridine) (1078)
   Uridine + GTP => H+ + UMP + GDP  (cytosol)
   Genes: YALI0E31009g

6. UMP kinase (1072)
   ATP + UMP => UDP + ADP  (cytosol)
   Genes: YALI0F09339g

7. UTP:uridine 5'-phosphotransferase (iYL0620)
   Uridine + UTP <=> H+ + UDP + UMP  (cytosol)
   Genes: YALI0E31009g

8. ITP:uridine 5'-phosphotransferase (iYL0622)
   Uridine + ITP <=> H+ + UMP + IDP  (cytosol)
   Genes: YALI0E31009g

9. ITP:cytidine 5'-phosphotransferase (iYL0618)
   Cytidine + ITP <=> H+ + CMP + IDP  (cytosol)
   Genes: YALI0E31009g

10. dATP:uridine 5'-phosphotransferase (iYL0624)
   Uridine + DATP <=> H+ + UMP + DADP  (cytosol)
   Genes: YALI0E31009g

11. dATP:cytidine 5'-phosphotransferase (iYL0623)
   Cytidine + DATP <=> H+ + CMP + DADP  (cytosol)
   Genes: YALI0E31009g

12. dGTP:uridine 5'-phosphotransferase (iYL0625)
   Uridine + DGTP <=> H+ + UMP + DGDP  (cytosol)
   Genes: YALI0E31009g

13. dGTP:cytidine 5'-phosphotransferase (iYL0626)
   Cytidine + DGTP <=> H+ + CMP + DGDP  (cytosol)
   Genes: YALI0E31009g

14. dTTP:uridine 5'-phosphotransferase (iYL0628)
   Uridine + DTTP <=> H+ + UMP + DTDP  (cytosol)
   Genes: YALI0E31009g

15. nucleoside diphosphate kinase (799)
   ATP + DTDP => ADP + DTTP  (cytosol)
   Genes: YALI0F09229g

16. dTTP:cytidine 5'-phosphotransferase (iYL0627)
   Cytidine + DTTP <=> H+ + CMP + DTDP  (cytosol)
   Genes: YALI0E31009g

17. dTDP phosphohydrolase (R02092)
   H2O + DTDP => H+ + Phosphate + DTMP  (cytosol)
   Genes: YALI0C19712g

18. dTMP kinase (363)
   ATP + DTMP => ADP + DTDP  (cytosol)
   Genes: YALI0C13354g

19. 5'-nucleotidase (dTMP) (1617)
   H2O + DTMP => Phosphate + Thymidine  (cytosol)
   Genes: YALI0F26785g

20. thymidine phosphorylase (1044)
   Phosphate + Thymidine <=> 2-Deoxy-D-ribose 1-phosphate + Thymine  (cytosol)
   Genes: YALI0F30129g

21. deoxyuridine phosphorylase (333)
   Phosphate + Deoxyuridine <=> Uracil + 2-Deoxy-D-ribose 1-phosphate  (cytosol)
   Genes: YALI0F30129g

22. uracil phosphoribosyltransferase (1074)
   5-Phospho-alpha-D-ribose 1-diphosphate + Uracil => UMP + Diphosphate  (cytosol)
   Genes: YALI0F31273g

23. dCTP:uridine 5'-phosphotransferase (iYL0629)
   Uridine + DCTP <=> H+ + UMP + DCDP  (cytosol)
   Genes: YALI0E31009g

24. nucleoside diphosphate kinase (797)
   ATP + DCDP => ADP + DCTP  (cytosol)
   Genes: YALI0F09229g

25. dCTP deaminase (327)
   H+ + H2O + DCTP => Ammonia + DUTP  (cytosol)
   Genes: YALI0C23210g

26. dUTP diphosphatase (364)
   H2O + DUTP => H+ + Diphosphate + DUMP  (cytosol)
   Genes: YALI0F19448g

27. dCMP deaminase (326)
   H+ + H2O + DCMP <=> Ammonia + DUMP  (cytosol)
   Genes: YALI0C23210g

28. thymidylate synthase (1045)
   5,10-Methylenetetrahydrofolate + DUMP => 7,8-Dihydrofolate + DTMP  (cytosol)
   Genes: YALI0C10901g

29. uridylate kinase (dUMP) (1079)
   ATP + DUMP => ADP + DUDP  (cytosol)
   Genes: YALI0F09339g

30. nucleoside diphosphate kinase (803)
   ATP + DUDP <=> ADP + DUTP  (cytosol)
   Genes: YALI0F09229g

31. dUTP:uridine 5'-phosphotransferase (iYL0630)
   Uridine + DUTP <=> H+ + UMP + DUDP  (cytosol)
   Genes: YALI0E31009g

32. dUTP:cytidine 5'-phosphotransferase (iYL0632)
   Cytidine + DUTP <=> H+ + CMP + DUDP  (cytosol)
   Genes: YALI0E31009g

33. dCTP:cytidine 5'-phosphotransferase (iYL0631)
   Cytidine + DCTP <=> H+ + CMP + DCDP  (cytosol)
   Genes: YALI0E31009g

34. cytidylate kinase (dCMP) (1704)
   ATP + DCMP <=> ADP + DCDP  (cytosol)
   Genes: YALI0F09339g

35. dTTP nucleotidohydrolase (R02095)
   H2O + DTTP => H+ + Phosphate + DTDP  (cytosol)
   Genes: YALI0C19712g

36. cytidine kinase (GTP) (315)
   Cytidine + GTP => H+ + CMP + GDP  (cytosol)
   Genes: YALI0E31009g

37. ATP:cytidine 5'-phosphotransferase (iYL0615)
   ATP + Cytidine <=> H+ + CMP + ADP  (cytosol)
   Genes: YALI0E31009g

38. UTP:cytidine 5'-phosphotransferase (iYL0616)
   Cytidine + UTP <=> H+ + UDP + CMP  (cytosol)
   Genes: YALI0E31009g

39. carbamoyl-phosphate synthase (glutamine-hydrolysing) (250)
   H2O + L-Glutamine + 2 ATP + Bicarbonate => 2 H+ + Phosphate + L-Glutamate + 2 ADP + Carbamoyl phosphate  (cytosol)
   Genes: YALI0C23969g or YALI0D07370g or YALI0E09493g

40. aspartate carbamoyltransferase (214)
   L-Aspartate + Carbamoyl phosphate => H+ + Phosphate + N-Carbamoyl-L-aspartate  (cytosol)
   Genes: YALI0C23969g or YALI0D07370g or YALI0E09493g

41. dihydroorotase (349)
   H2O + (S)-Dihydroorotate <=> H+ + N-Carbamoyl-L-aspartate  (cytosol)
   Genes: YALI0F22781g

42. cytosine deaminase (318)
   H+ + H2O + Cytosine => Ammonia + Uracil  (cytosol)
   Genes: YALI0F22517g

43. dihydoorotic acid dehydrogenase (453)
   Fumarate + (S)-Dihydroorotate => Orotate + Succinate  (cytosol)
   Genes: YALI0D18920g

44. orotate phosphoribosyltransferase (820)
   Diphosphate + Orotidine 5'-phosphate <=> 5-Phospho-alpha-D-ribose 1-diphosphate + Orotate  (cytosol)
   Genes: YALI0F21527g

45. nucleoside diphosphatase (790)
   UDP + H2O => H+ + Phosphate + UMP  (cytosol)
   Genes: YALI0C19712g

46. nucleoside-diphosphate kinase (ATP:UDP) (811)
   UDP + ATP => ADP + UTP  (cytosol)
   Genes: YALI0F09229g

47. CTP synthase (glutamine) (306)
   H2O + L-Glutamine + ATP + UTP => 2 H+ + Phosphate + L-Glutamate + ADP + CTP  (cytosol)
   Genes: YALI0B05368g

48. nucleoside triphosphatase (806)
   H2O + CTP => H+ + Phosphate + CDP  (cytosol)
   Genes: YALI0C19712g

49. nucleoside diphosphatase (792)
   H2O + CDP => H+ + Phosphate + CMP  (cytosol)
   Genes: YALI0C19712g

50. nucleoside diphosphate kinase (795)
   ATP + CDP => ADP + CTP  (cytosol)
   Genes: YALI0F09229g

51. ribonucleoside-triphosphate reductase (CTP) (971)
   CTP + Reduced thioredoxin => H2O + DCTP + Oxidized thioredoxin  (cytosol)
   Genes: YALI0F01496g

52. thioredoxin reductase (NADPH) (1038)
   H+ + NADPH + Oxidized thioredoxin => NADP+ + Reduced thioredoxin  (cytosol)
   Genes: YALI0D27126g and YALI0F01496g

53. ribonucleoside-triphosphate reductase (UTP) (973)
   UTP + Reduced thioredoxin => H2O + DUTP + Oxidized thioredoxin  (cytosol)
   Genes: YALI0F01496g

54. ribonucleotide reductase (976)
   CDP + Reduced thioredoxin => H2O + Oxidized thioredoxin + DCDP  (cytosol)
   Genes: YALI0D03333g or YALI0F31735g or YALI0B03630g

55. ribonucleotide reductase (iYL0606)
   UDP + Reduced thioredoxin => H2O + Oxidized thioredoxin + DUDP  (cytosol)
   Genes: (YALI0F31735g) or (YALI0B03630g and YALI0F01496g)

56. CTP synthase (NH3) (307)
   Ammonia + ATP + UTP => 2 H+ + Phosphate + ADP + CTP  (cytosol)
   Genes: YALI0B05368g

57. nucleoside triphosphatase (805)
   H2O + UTP => H+ + UDP + Phosphate  (cytosol)
   Genes: YALI0C19712g

58. Uridine triphosphate pyrophosphohydrolase (R00662)
   H2O + UTP => H+ + UMP + Diphosphate  (cytosol)
   Genes: YALI0B22924g

59. orotidine-5'-phosphate decarboxylase (821)
   H+ + Orotidine 5'-phosphate => CO2 + UMP  (cytosol)

60. thioredoxin reductase (NADPH) (1039)
   H+ + NADPH + Oxidized thioredoxin => NADP+ + Reduced thioredoxin  (mitochondrion)
   Genes: (YALI0E23540g and YALI0D27126g) or (YALI0E18029g and YALI0F01496g)

61. 5'-nucleotidase (dCMP) (1615)
   H2O + DCMP => Phosphate + Deoxycytidine  (cytosol)
   Genes: YALI0F26785g

62. deoxycytidine deaminase (329)
   H+ + H2O + Deoxycytidine => Ammonia + Deoxyuridine  (cytosol)
   Genes: YALI0D17072g

63. cytidylate kinase (CMP) (1703)
   CMP + ATP => ADP + CDP  (cytosol)
   Genes: YALI0F09339g

64. ribonucleotide reductase (iYL0606_1)
   Reduced thioredoxin [nucleus] + UDP [nucleus] => H2O [cytosol] + Oxidized thioredoxin [nucleus] + DUDP [nucleus]
   Genes: (YALI0F31735g) or (YALI0B03630g and YALI0F01496g)